One subsystem of iCN718 strain model 470.1869, a genome-scale metabolic model of Acinetobacter baumannii strain 470.1869: 11 reactions and 17 genes.

reaction | equation | compartment | EC | gene rule | PMID
Tryptophanyl-tRNA synthetase | ATP C10H12N5O13P3 + TRNA(Trp) + L-Tryptophan -> AMP C10H12N5O7P + Diphosphate + L-Tryptophanyl-tRNA(Trp) | cytosol | 6.1.1.2 | ABAYE0788 | -
Amidase | H2O + Indole 3 acetamide C10H10N2O <-> Indole 3 acetate C10H8NO2 + Ammonium | cytosol | 3.5.1.4 | ABAYE1700 or ABAYE2422 | -
L-Formylkynurenine hydrolase | L Formylkynurenine C11H12N2O4 + H2O <-> L-Alanine + H+ + N-Formylanthranilate | cytosol | 3.7.1.3 | ABAYE1599 | -
Kynureninase | L Kynurenine C10H12N2O3 + H2O <-> L-Alanine + Anthranilate + H+ | cytosol | 3.7.1.3 | ABAYE1599 | -
3 Hydroxy L kynurenine hydrolase | H2O + 3 Hydroxy L kynurenine C10H12N2O4 <-> 3 Hydroxyanthranilate C7H7NO3 + L-Alanine | cytosol | 3.7.1.3 | ABAYE1599 | -
CTLSE | 2 3 Hydroxyanthranilate C7H7NO3 + 2 O2 -> Cinnavalinante + 2 Hydrogen peroxide | cytosol | - | ABAYE2270 or ABAYE2342 or ABAYE3366 | -
Indole 3 pyruvate decarboxylase | H+ + Indolepyruvate C11H8NO3 <-> CO2 + Indole 3 acetaldehyde C10H9NO | cytosol | 4.1.1.43, 4.1.1.74 | ABAYE1030 | -
Aldehyde dehydrogenase (indole-3-acetaldehyde, NAD) | H2O + Indole 3 acetaldehyde C10H9NO + Nicotinamide adenine dinucleotide -> 2 H+ + Indole 3 acetate C10H8NO2 + Nicotinamide adenine dinucleotide - reduced | cytosol | 1.2.1.3 | ABAYE1028 or ABAYE1460 or ABAYE2837 | -
Aldehyde dehydrogenase  indole 3 acetaldehyde  NADP | H2O + Indole 3 acetaldehyde C10H9NO + Nicotinamide adenine dinucleotide phosphate -> 2 H+ + Indole 3 acetate C10H8NO2 + Nicotinamide adenine dinucleotide phosphate - reduced | cytosol | 1.2.1.5 | ABAYE1028 or ABAYE1460 or ABAYE2837 | -
ODH2E | 2 Oxoadipate + Coenzyme A + Nicotinamide adenine dinucleotide -> CO2 + Glutaryl-CoA mitochondria + Nicotinamide adenine dinucleotide - reduced | cytosol | - | ABAYE0780 | -
MTFF | 5-Methyltetrahydrofolate + 3-(2-Aminoethyl)-1H-indol-5-ol <-> 5-Formyltetrahydrofolate + H2O + 5-MeOT | cytosol | - | ABAYE0624 or ABAYE2481 or ABAYE2566 or ABAYE2771 or ABAYE2871 | -

Genes: ABAYE0788, ABAYE1028, ABAYE1460, ABAYE2837, ABAYE1700, ABAYE2422, ABAYE1599, ABAYE1030, ABAYE2270, ABAYE2342, ABAYE3366, ABAYE0780, ABAYE0624, ABAYE2481, ABAYE2566, ABAYE2771, ABAYE2871

Subsystem: Tryptophan metabolism